Phenylpropanoid biosynthesis in Mycobacterium vanbaalenii (strain DSM 7251 / PYR-1)
Subsystem of Path2Models BMID000000141442, a genome-scale metabolic model of Mycobacterium vanbaalenii (strain DSM 7251 / PYR-1). It holds 3 reactions and 2 genes.
The model assigns no subsystems; reactions are grouped by the KEGG pathway of their KEGG reaction, so a group may be only a fragment of its pathway. Arrows are two-way because the pipeline did not curate directions.

reaction | equation | compartment | EC | gene rule | PMID
Donor:hydrogen-peroxide oxidoreductase | 4-hydroxycinnamyl alcohol <=> p-hydroxyphenyl lignin | intracellular | 1.11.1.21, 1.11.1.7 | Mvan_2984 or Mvan_3208 | -
Donor:hydrogen-peroxide oxidoreductase | coniferol <=> guaiacyl lignin | intracellular | 1.11.1.21, 1.11.1.7 | Mvan_2984 or Mvan_3208 | -
Donor:hydrogen-peroxide oxidoreductase | sinapyl alcohol <=> syringal lignin | intracellular | 1.11.1.21, 1.11.1.7 | Mvan_2984 or Mvan_3208 | -

Genes: Mvan_2984, Mvan_3208